One subsystem of Serratia_liquefaciens_S38_bc38__testmultiplegenomes_RAST_fbamodel_SEED_model (TheMEMOLab/SalmonMicrobialGenomeAtlas_SMGA), a genome-scale metabolic model of Serratia liquefaciens: 12 reactions and 12 genes.
The model file names no subsystems; reactions are grouped by the subsystem or pathway that their identifiers have in BiGG, VMH, KEGG or MetaCyc, so a group may be only a fragment of its pathway.

1. rxn03012, EC 3.5.99.-
   L-2-Amino-6-oxopimelate -> H2O + H+ + tetrahydrodipicolinate  (cytosol_0)
   Genes: unknown gene

2. Succinyl CoA 2 3 4 5 tetrahydropyridine 2 6 dicarboxylate N succinyltransferase, EC 2.3.1.117
   H2O + Succinyl-CoA + tetrahydrodipicolinate -> CoA + N-Succinyl-L-2-amino-6-oxopimelate  (cytosol_0)
   Genes: Serratia_liquefaciens_S38_bc38__testmultiplegenomes.RAST.CDS.4065

3. N Succinyl L 2 6 diaminoheptanedioate 2 oxoglutarate amino transferase, EC 2.6.1.17
   2-Oxoglutarate + N-Succinyl-L-2,6-diaminopimelate <-> L-Glutamate + N-Succinyl-L-2-amino-6-oxopimelate  (cytosol_0)
   Genes: Serratia_liquefaciens_S38_bc38__testmultiplegenomes.RAST.CDS.3360 or Serratia_liquefaciens_S38_bc38__testmultiplegenomes.RAST.CDS.3361

4. 2,3,4,5-Tetrahydrodipicolinate:NADP+ oxidoreductase, EC 1.3.1.26
   NADP + tetrahydrodipicolinate <-> NADPH + H+ + Dihydrodipicolinate  (cytosol_0)
   Genes: Serratia_liquefaciens_S38_bc38__testmultiplegenomes.RAST.CDS.2356

5. 2,3,4,5-tetrahydrodipicolinate:NADP+ 4-oxidoreductase
   H2O + NADP + tetrahydrodipicolinate <-> NADPH + H+ + (2S,4S)-4-Hydroxy-2,3,4,5-tetrahydrodipicolinate  (cytosol_0)
   Genes: Serratia_liquefaciens_S38_bc38__testmultiplegenomes.RAST.CDS.2356

6. L-aspartate-4-semialdehyde hydro-lyase [adding pyruvate and cyclizing; (2S,4S)-4-hydroxy-2,3,4,5-tetrahydrodipicolinate-forming], EC 4.3.3.7
   Pyruvate + L-Aspartate4-semialdehyde <-> H2O + H+ + (2S,4S)-4-Hydroxy-2,3,4,5-tetrahydrodipicolinate  (cytosol_0)
   Genes: Serratia_liquefaciens_S38_bc38__testmultiplegenomes.RAST.CDS.4353 or Serratia_liquefaciens_S38_bc38__testmultiplegenomes.RAST.CDS.674 or Serratia_liquefaciens_S38_bc38__testmultiplegenomes.RAST.CDS.2362

7. 2,3,4,5-tetrahydrodipicolinate:NAD+ 4-oxidoreductase, EC 1.17.1.8
   H2O + NAD + tetrahydrodipicolinate <-> NADH + H+ + (2S,4S)-4-Hydroxy-2,3,4,5-tetrahydrodipicolinate  (cytosol_0)
   Genes: Serratia_liquefaciens_S38_bc38__testmultiplegenomes.RAST.CDS.2356

8. N-Succinyl-LL-2,6-diaminoheptanedioate amidohydrolase, EC 3.5.1.18
   H2O + N-Succinyl-L-2,6-diaminopimelate <-> Succinate + LL-2,6-Diaminopimelate  (cytosol_0)
   Genes: Serratia_liquefaciens_S38_bc38__testmultiplegenomes.RAST.CDS.4361

9. LL-2,6-Diaminoheptanedioate 2-epimerase, EC 5.1.1.7
   LL-2,6-Diaminopimelate <-> meso-2,6-Diaminopimelate  (cytosol_0)
   Genes: Serratia_liquefaciens_S38_bc38__testmultiplegenomes.RAST.CDS.2852

10. UDP N acetylmuramoyl L alanyl D glutamate L meso 2 6 diaminoheptanedioate gamma ligase ADP forming, EC 6.3.2.13
   ATP + meso-2,6-Diaminopimelate + UDP-N-acetylmuramoyl-L-alanyl-D-glutamate -> ADP + Phosphate + H+ + UDP-N-acetylmuramoyl-L-alanyl-D-gamma-glutamyl-meso-2-6-diaminopimelate  (cytosol_0)
   Genes: Serratia_liquefaciens_S38_bc38__testmultiplegenomes.RAST.CDS.2311

11. UDP N acetylmuramoyl L alanyl D glutamyl meso 2 6 diaminoheptanedioate D alanyl D alanine ligaseADP forming, EC 6.3.2.10, 6.3.2.15
   ATP + Ala-Ala + UDP-N-acetylmuramoyl-L-alanyl-D-gamma-glutamyl-meso-2-6-diaminopimelate -> ADP + Phosphate + H+ + UDP-N-acetylmuramoyl-L-alanyl-D-glutamyl-6-carboxy-L-lysyl-D-alanyl- D-alanine  (cytosol_0)
   Genes: Serratia_liquefaciens_S38_bc38__testmultiplegenomes.RAST.CDS.2310

12. meso 2 6 diaminoheptanedioate carboxy lyase L lysine forming, EC 4.1.1.20
   H+ + meso-2,6-Diaminopimelate -> CO2 + L-Lysine  (cytosol_0)
   Genes: Serratia_liquefaciens_S38_bc38__testmultiplegenomes.RAST.CDS.4015

Subsystem: Lysine biosynthesis